HB (cumbof/muODE): mevalonate pathway II (archaea)
Organism: an organism or community that the file does not name
23 reactions and 3 genes.

reaction | equation | compartment | EC | gene rule | PMID
Succinyl-CoA:acetyl-CoA C-acyltransferase | CoA + 3-Oxoadipyl-CoA → Acetyl-CoA + Succinyl-CoA | cytosol | 2.3.1.16, 2.3.1.9 | DS996842_1_126 or DS996842_1_127 | -
Acetyl-CoA:acetyl-CoA C-acetyltransferase | 2 Acetyl-CoA ⇌ CoA + Acetoacetyl-CoA | cytosol | 2.3.1.16, 2.3.1.9 | DS996842_1_126 or DS996842_1_127 | -
acetyl-CoA:propanoyl-CoA 2-C-acetyltransferase | Acetyl-CoA + Propionyl-CoA ⇌ CoA + 2-Methylacetoacetyl-CoA | cytosol | 2.3.1.16, 2.3.1.9 | DS996842_1_126 or DS996842_1_127 | -
butanoyl-CoA:acetyl-CoA C-butanoyltransferase | Acetyl-CoA + Butyryl-CoA ⇌ CoA + 3-Oxohexanoyl-CoA | cytosol | 2.3.1.16, 2.3.1.9 | DS996842_1_126 or DS996842_1_127 | -
Octanoyl-CoA:acetyl-CoA C-acyltransferase | Acetyl-CoA + Octanoyl-CoA ⇌ CoA + 3-Oxodecanoyl-CoA | cytosol | 2.3.1.16, 2.3.1.9 | DS996842_1_126 or DS996842_1_127 | -
myristoyl-CoA:acetylCoA C-myristoyltransferase | Acetyl-CoA + Myristoyl-CoA ⇌ CoA + 3-Oxopalmitoyl-CoA | cytosol | 2.3.1.16, 2.3.1.9 | DS996842_1_126 or DS996842_1_127 | -
Decanoyl-CoA:acetyl-CoA C-acyltransferase | Acetyl-CoA + Decanoyl-CoA ⇌ CoA + 3-Oxododecanoyl-CoA | cytosol | 2.3.1.16, 2.3.1.9 | DS996842_1_126 or DS996842_1_127 | -
Hexanoyl-CoA:acetyl-CoA C-acyltransferase | Acetyl-CoA + Hexanoyl-CoA ⇌ CoA + 3-Oxooctanoyl-CoA | cytosol | 2.3.1.16, 2.3.1.9 | DS996842_1_126 or DS996842_1_127 | -
rxn03796 | CoA + Benzoyl acetyl-CoA ⇌ H+ + Acetyl-CoA + Benzoyl-CoA | cytosol | 2.3.1.16, 2.3.1.9 | DS996842_1_126 or DS996842_1_127 | -
Acyl-CoA:acetyl-CoA C-acyltransferase | Acetyl-CoA + Acyl-CoA ⇌ CoA + 3-Oxoacyl-CoA | cytosol | 2.3.1.16, 2.3.1.9 | DS996842_1_126 or DS996842_1_127 | -
Lauroyl-CoA:acetyl-CoA C-acyltransferase | Acetyl-CoA + Lauroyl-CoA ⇌ CoA + 3-Oxotetradecanoyl-CoA | cytosol | 2.3.1.16, 2.3.1.9 | DS996842_1_126 or DS996842_1_127 | -
rxn07681 | Acetyl-CoA + OPC6-CoA ⇌ CoA + 3-Oxo-OPC8-CoA | cytosol | 2.3.1.16, 2.3.1.9 | DS996842_1_126 or DS996842_1_127 | -
rxn07685 | Acetyl-CoA + OPC4-CoA ⇌ CoA + 3-Oxo-OPC6-CoA | cytosol | 2.3.1.16, 2.3.1.9 | DS996842_1_126 or DS996842_1_127 | -
rxn07689 | Acetyl-CoA + (+)-7-Isojasmonic acid CoA ⇌ CoA + 3-Oxo-OPC4-CoA | cytosol | 2.3.1.16, 2.3.1.9 | DS996842_1_126 or DS996842_1_127 | -
rxn07727 | Acetyl-CoA + (4Z,7Z,10Z,13Z,16Z,19Z)-Docosahexaenoyl-CoA ⇌ CoA + (6Z,9Z,12Z,15Z,18Z,21Z)-3-Oxotetracosahexa-6,9,12,15,18,21-enoyl-CoA | cytosol | 2.3.1.16, 2.3.1.9 | DS996842_1_126 or DS996842_1_127 | -
rxn07743 | Acetyl-CoA + (4Z,7Z,10Z,13Z,16Z)-Docosapentaenoyl-CoA ⇌ CoA + (6Z,9Z,12Z,15Z,18Z)-3-Oxotetracosapenta-6,9,12,15,18-enoyl-CoA | cytosol | 2.3.1.16, 2.3.1.9 | DS996842_1_126 or DS996842_1_127 | -
7-methyl-3-oxo-6-octenoyl-CoA:acetyl-CoA C-acyltransferase | CoA + 7-Methyl-3-oxo-6-octenoyl-CoA ⇌ Acetyl-CoA + 5-Methylhex-4-enoyl-CoA | cytosol | 2.3.1.16, 2.3.1.9 | DS996842_1_126 or DS996842_1_127 | -
3-methylcrotonyl-CoA:acetyl-CoA C-acyltransferase | CoA + 5-Methyl-3-oxo-4-hexenoyl-CoA ⇌ H+ + Acetyl-CoA + Dimethylacryloyl-CoA | cytosol | 2.3.1.16, 2.3.1.9 | DS996842_1_126 or DS996842_1_127 | -
Isopentenyl-diphosphate delta3-delta2-isomerase | Isopentenyldiphosphate ⇌ DMAPP | cytosol | 5.3.3.2 | - | -
ATP:(R)-mevalonate 5-phosphotransferase | ATP + Mevalonic acid → H+ + ADP + 5-phosphomevalonate | cytosol | 2.7.1.36 | DS996839_1_34 | -
acetyl-CoA C-acyltransferase, putative / 3-ketoacyl-CoA thiolase, putative | CoA + 3alpha,7alpha-Dihydroxy-5beta-24-oxocholestanoyl-CoA → Propionyl-CoA + Chenodeoxyglycocholoyl-CoA | cytosol | 2.3.1.16, 2.3.1.9 | DS996842_1_126 or DS996842_1_127 | -
3-ketoacyl-CoA thiolase | CoA + 3-Oxostearoyl-CoA → H+ + Acetyl-CoA + Palmitoyl-CoA | cytosol | 2.3.1.16, 2.3.1.9 | DS996842_1_126 or DS996842_1_127 | -
Isopentenyl phosphate isomerase | Isopentenyl phosphate ⇌ DMAP | cytosol | 5.3.3.2 | - | -